Aminoacyl-tRNA biosynthesis - Bacillus amyloliquefaciens LFB112
KEGG pathway bamf00970
Organism: Bacillus amyloliquefaciens LFB112 (Prokaryotes > Bacteria > Bacilli > Bacillus)
The steps and any description are KEGG's general ones. This genome's genes are matched to them by orthology.
Class: Genetic Information Processing > Translation

Reactions
* L-Tyrosine => L-Tyrosyl-tRNA(Tyr). ATP + L-Tyrosine + tRNA(Tyr) <=> AMP + Diphosphate + L-Tyrosyl-tRNA(Tyr) (R02918, EC 6.1.1.1). Catalysed by tyrosyl-tRNA synthetase: U722_14490.
* L-Alanine => L-Alanyl-tRNA. ATP + L-Alanine + tRNA(Ala) <=> AMP + Diphosphate + L-Alanyl-tRNA (R03038, EC 6.1.1.7). Catalysed by alanyl-tRNA synthetase: alaS (U722_13295).
* L-Arginine => L-Arginyl-tRNA(Arg). ATP + L-Arginine + tRNA(Arg) <=> AMP + Diphosphate + L-Arginyl-tRNA(Arg) (R03646, EC 6.1.1.19). Catalysed by arginyl-tRNA synthetase: argS (U722_18500).
* L-Asparagine => L-Asparaginyl-tRNA(Asn). ATP + L-Asparagine + tRNA(Asn) <=> AMP + Diphosphate + L-Asparaginyl-tRNA(Asn) (R03648, EC 6.1.1.22). Catalysed by asparaginyl-tRNA synthetase: asnC (U722_11210).
* L-Asparaginyl-tRNA(Asn) => L-Aspartyl-tRNA(Asn). L-Asparaginyl-tRNA(Asn) + L-Glutamate + Orthophosphate + ADP <=> L-Aspartyl-tRNA(Asn) + L-Glutamine + ATP + H2O (R04212, EC 6.3.5.6). Catalysed by aspartyl-tRNA(Asn)/glutamyl-tRNA(Gln) amidotransferase subunit A: gatA (U722_03520); aspartyl-tRNA(Asn)/glutamyl-tRNA(Gln) amidotransferase subunit B: U722_03525; aspartyl-tRNA(Asn)/glutamyl-tRNA(Gln) amidotransferase subunit C: U722_03515.
* L-Cysteine => L-Cysteinyl-tRNA(Cys). ATP + L-Cysteine + tRNA(Cys) <=> AMP + Diphosphate + L-Cysteinyl-tRNA(Cys) (R03650, EC 6.1.1.16). Catalysed by cysteinyl-tRNA synthetase: U722_00605.
* L-Glutamate => L-Glutamyl-tRNA(Gln). ATP + L-Glutamate + tRNA(Gln) <=> AMP + Diphosphate + L-Glutamyl-tRNA(Gln) (R03651, EC 6.1.1.24). Catalysed by nondiscriminating glutamyl-tRNA synthetase: U722_00595.
* Glutaminyl-tRNA => L-Glutamyl-tRNA(Gln). Glutaminyl-tRNA + L-Glutamate + Orthophosphate + ADP <=> L-Glutamyl-tRNA(Gln) + L-Glutamine + ATP + H2O (R03905, EC 6.3.5.7). Catalysed by aspartyl-tRNA(Asn)/glutamyl-tRNA(Gln) amidotransferase subunit A: gatA; aspartyl-tRNA(Asn)/glutamyl-tRNA(Gln) amidotransferase subunit B: U722_03525; aspartyl-tRNA(Asn)/glutamyl-tRNA(Gln) amidotransferase subunit C: U722_03515.
* Glycine => Glycyl-tRNA(Gly). ATP + Glycine + tRNA(Gly) <=> AMP + Diphosphate + Glycyl-tRNA(Gly) (R03654, EC 6.1.1.14). Catalysed by glycyl-tRNA synthetase alpha chain: glyQ (U722_12795); glycyl-tRNA synthetase beta chain: U722_12790.
* L-Histidine => L-Histidyl-tRNA(His). ATP + L-Histidine + tRNA(His) <=> AMP + Diphosphate + L-Histidyl-tRNA(His) (R03655, EC 6.1.1.21). Catalysed by histidyl-tRNA synthetase: U722_13380.
* L-Isoleucine => L-Isoleucyl-tRNA(Ile). ATP + L-Isoleucine + tRNA(Ile) <=> AMP + Diphosphate + L-Isoleucyl-tRNA(Ile) (R03656, EC 6.1.1.5). Catalysed by isoleucyl-tRNA synthetase: ileS (U722_08105).
* L-Leucine => L-Leucyl-tRNA. ATP + L-Leucine + tRNA(Leu) <=> AMP + Diphosphate + L-Leucyl-tRNA (R03657, EC 6.1.1.4). Catalysed by leucyl-tRNA synthetase: U722_14730.
* L-Lysine => L-Lysyl-tRNA. ATP + L-Lysine + tRNA(Lys) <=> AMP + Diphosphate + L-Lysyl-tRNA (R03658, EC 6.1.1.6). Catalysed by lysyl-tRNA synthetase, class II: lysS (U722_00490).
* L-Methionine => L-Methionyl-tRNA. ATP + L-Methionine + tRNA(Met) <=> AMP + Diphosphate + L-Methionyl-tRNA (R03659, EC 6.1.1.10). Catalysed by methionyl-tRNA synthetase: U722_00260.
* L-Methionyl-tRNA + 10-Formyltetrahydrofolate <=> Tetrahydrofolate + N-Formylmethionyl-tRNA (R03940, EC 2.1.2.9). Catalysed by methionyl-tRNA formyltransferase: U722_08260.
* L-Phenylalanine => L-Phenylalanyl-tRNA(Phe). ATP + L-Phenylalanine + tRNA(Phe) <=> AMP + Diphosphate + L-Phenylalanyl-tRNA(Phe) (R03660, EC 6.1.1.20). Catalysed by phenylalanyl-tRNA synthetase alpha chain: pheS (U722_13940); phenylalanyl-tRNA synthetase beta chain: U722_13935.
* L-Proline => L-Prolyl-tRNA(Pro). ATP + L-Proline + tRNA(Pro) <=> AMP + Diphosphate + L-Prolyl-tRNA(Pro) (R03661, EC 6.1.1.15). Catalysed by prolyl-tRNA synthetase: U722_08685.
* L-Serine => L-Seryl-tRNA(Ser). ATP + L-Serine + tRNA(Ser) <=> AMP + Diphosphate + L-Seryl-tRNA(Ser) (R03662, EC 6.1.1.11). Catalysed by seryl-tRNA synthetase: U722_00090.
* L-Threonine => L-Threonyl-tRNA(Thr). ATP + L-Threonine + tRNA(Thr) <=> AMP + Diphosphate + L-Threonyl-tRNA(Thr) (R03663, EC 6.1.1.3). Catalysed by threonyl-tRNA synthetase: U722_14085.
* L-Tryptophan => L-Tryptophanyl-tRNA(Trp). ATP + L-Tryptophan + tRNA(Trp) <=> AMP + Diphosphate + L-Tryptophanyl-tRNA(Trp) (R03664, EC 6.1.1.2). Catalysed by tryptophanyl-tRNA synthetase: U722_05820.
* L-Valine => L-Valyl-tRNA(Val). ATP + L-Valine + tRNA(Val) <=> AMP + Diphosphate + L-Valyl-tRNA(Val) (R03665, EC 6.1.1.9). Catalysed by valyl-tRNA synthetase: valS (U722_13630).
* L-Aspartate => L-Aspartyl-tRNA(Asp). tRNA(Asp) + L-Aspartate + ATP <=> L-Aspartyl-tRNA(Asp) + Diphosphate + AMP (R05577, EC 6.1.1.12). Catalysed by aspartyl-tRNA synthetase: aspS (U722_13375).
* L-Glutamate => L-Glutamyl-tRNA(Glu). tRNA(Glu) + L-Glutamate + ATP <=> L-Glutamyl-tRNA(Glu) + Diphosphate + AMP (R05578, EC 6.1.1.24). Catalysed by nondiscriminating glutamyl-tRNA synthetase: U722_00595.
* L-Serine => L-Seryl-tRNA(Sec). ATP + L-Serine + tRNA(Sec) <=> AMP + Diphosphate + L-Seryl-tRNA(Sec) (R08218, EC 6.1.1.11). Catalysed by seryl-tRNA synthetase: U722_00090.

Other genes on the map
* U722_00050: tRNA-Ala [K14218]
* U722_00175: tRNA-Ala [K14218]
* U722_00510: tRNA-Ala [K14218]
* U722_00535: tRNA-Ala [K14218]
* U722_01025: tRNA-Ala [K14218]
* U722_04425: tRNA-Ala [K14218]
* U722_15080: tRNA-Ala [K14218]
* U722_15135: tRNA-Ala [K14218]
* U722_15225: tRNA-Ala [K14218]
* U722_00960: tRNA-Arg [K14219]
* U722_01015: tRNA-Arg [K14219]
* U722_03120: tRNA-Arg [K14219]
* U722_10105: tRNA-Arg [K14219]
* U722_13775: tRNA-Arg [K14219]
* U722_13780: tRNA-Arg [K14219]
* U722_15090: tRNA-Arg [K14219]
* U722_17065: tRNA-Arg [K14219]
* U722_00945: tRNA-Asn [K14220]
* U722_02585: tRNA-Asn [K14220]
* U722_04440: tRNA-Asn [K14220]
* U722_15030: tRNA-Asn [K14220]
* U722_03150: tRNA-Asp [K14221]
* U722_04465: tRNA-Asp [K14221]
* U722_15055: tRNA-Asp [K14221]
* U722_19900: tRNA-Asp [K14221]
* U722_04505: tRNA-Cys [K14222]
* U722_01155: tRNA-Gln [K14223]
* U722_02600: tRNA-Gln [K14223]
* U722_04495: tRNA-Gln [K14223]
* U722_12565: tRNA-Gln [K14223]
* U722_00395: tRNA-Glu [K14224]
* U722_01135: tRNA-Glu [K14224]
* U722_02595: tRNA-Glu [K14224]
* U722_04450: tRNA-Glu [K14224]
* U722_15020: tRNA-Glu [K14224]
* U722_19905: tRNA-Glu [K14224]
* U722_00955: tRNA-Gly [K14225]
* U722_01005: tRNA-Gly [K14225]
* U722_03125: tRNA-Gly [K14225]
* U722_04500: tRNA-Gly [K14225]
* U722_04620: tRNA-Gly [K14225]
* U722_15040: tRNA-Gly [K14225]
* U722_15100: tRNA-Gly [K14225]
* U722_04490: tRNA-His [K14226]
* U722_15045: tRNA-His [K14226]
* U722_00045: tRNA-Ile [K14227]
* U722_00170: tRNA-Ile [K14227]
* U722_00505: tRNA-Ile [K14227]
* U722_00530: tRNA-Ile [K14227]
* U722_04420: tRNA-Ile [K14227]
* U722_15035: tRNA-Ile [K14227]
* U722_15140: tRNA-Ile [K14227]
* U722_01000: tRNA-Leu [K14228]
* U722_01010: tRNA-Leu [K14228]
* U722_02610: tRNA-Leu [K14228]
* U722_02615: tRNA-Leu [K14228]
* U722_04510: tRNA-Leu [K14228]
* U722_04515: tRNA-Leu [K14228]
* U722_15095: tRNA-Leu [K14228]
* U722_15105: tRNA-Leu [K14228]
* U722_00995: tRNA-Lys [K14229]
* U722_02605: tRNA-Lys [K14229]
* U722_15110: tRNA-Lys [K14229]
* U722_19910: tRNA-Lys [K14229]
* U722_00390: tRNA-Met [K14230]
* U722_03145: tRNA-Met [K14230]
* U722_04460: tRNA-Met [K14230]
* U722_15060: tRNA-Met [K14230]
* U722_15070: tRNA-Met [K14230]
* U722_15075: tRNA-Met [K14230]
* U722_04470: tRNA-Phe [K14231]
* U722_15050: tRNA-Phe [K14231]
* U722_19895: tRNA-Phe [K14231]
* U722_00965: tRNA-Pro [K14232]
* U722_01020: tRNA-Pro [K14232]
* U722_15085: tRNA-Pro [K14232]
* U722_00100: tRNA-Ser [K14233]
* U722_02590: tRNA-Ser [K14233]
* U722_04445: tRNA-Ser [K14233]
* U722_15025: tRNA-Ser [K14233]
* U722_15065: tRNA-Ser [K14233]
* U722_00950: tRNA-Thr [K14234]
* U722_00990: tRNA-Thr [K14234]
* U722_01145: tRNA-Thr [K14234]
* U722_04475: tRNA-Thr [K14234]
* U722_15115: tRNA-Thr [K14234]
* U722_04485: tRNA-Trp [K14235]
* U722_01150: tRNA-Tyr [K14236]
* U722_04480: tRNA-Tyr [K14236]
* U722_00985: tRNA-Val [K14237]
* U722_01140: tRNA-Val [K14237]
* U722_04455: tRNA-Val [K14237]
* U722_06100: tRNA-Val [K14237]
* U722_15120: tRNA-Val [K14237]
